One subsystem of AGORA2 Escherichia coli O104 H4 str 11 02033 1, a genome-scale metabolic model of Escherichia coli O104 H4 str 11 02033 1, version 2.01: 5 reactions and 9 genes.

reaction | equation | compartment | EC | gene rule | PMID
Propanoate:CoA ligase (AMP-forming) irreversible | ATP + H+ + Propionate -> Propinol adenylate + Diphosphate | cytosol | - | BAE60_RS13950 or WP_000078239.1 | -
Propinol Adenylate:Coa Ligase (AMP-Forming) Ec:6.2.1.17 Ec:6.2.1.1 | Propinol adenylate + CoA <-> AMP + H+ + Propanoyl-CoA | cytosol | 6.2.1.17 | BAE60_RS13950 or WP_000078239.1 | -
ATP:(R)-Glycerate 3-Phosphotransferase Ec:2.7.1.31 | ATP + D-glycerate -> 3-Phospho-D-glycerate + ADP + H+ | cytosol | 2.7.1.31 | (WP_001299416.1 or WP_000706355.1 or BAE60_RS19140) or (WP_000789751.1 or BAE60_RS21850 or BAE60_RS02220) | -
Isocitrate:NADP+ Oxidoreductase (Decarboxylating) Ec:1.1.1.42 | Isocitrate + NADP+ <-> oxalatosuccinate(3-) + H+ + NADPH | cytosol | 1.1.1.42 | BAE60_RS00890 | -
Oxalosuccinate:NADP+ Oxidoreductase (Decarboxylating) Ec:1.1.1.42 | oxalatosuccinate(3-) + H+ -> 2-Oxoglutarate + CO2 | cytosol | 1.1.1.42 | BAE60_RS00890 | -

Genes: BAE60_RS00890, BAE60_RS13950, WP_000078239.1, WP_001299416.1, WP_000706355.1, BAE60_RS19140, WP_000789751.1, BAE60_RS21850, BAE60_RS02220

Subsystem: Unassigned